Pathway: Metabolic pathways - Tunturiibacter gelidiferens (part 4 of 5)
KEGG pathway tgi01100
Organism: Tunturiibacter gelidiferens (Prokaryotes > Bacteria > Acidobacteriota > Tunturiibacter)
Derived from the reference map by orthology, which does not show that the pathway is active here.
Only part of this genome's gene assignments is listed here.

Further reactions:
Adenosine <=> Inosine. Adenosine + H2O <=> Inosine + Ammonia (R01560, EC 3.5.4.4). Catalysed by adenosine deaminase: RBB81_03000; purine-nucleoside/S-methyl-5'-thioadenosine phosphorylase / adenosine deaminase: pgeF.
Inosine <=> Hypoxanthine. Inosine + Orthophosphate <=> Hypoxanthine + alpha-D-Ribose 1-phosphate (R01863, EC 2.4.2.1). Catalysed by purine-nucleoside/S-methyl-5'-thioadenosine phosphorylase / adenosine deaminase: pgeF.
Hypoxanthine <=> Xanthine. Hypoxanthine + NAD+ + H2O <=> Xanthine + NADH + H+ (R01768, EC 1.17.1.4). Catalysed by xanthine dehydrogenase YagS FAD-binding subunit: RBB81_12275, RBB81_15480.
Xanthine <=> Urate. Xanthine + NAD+ + H2O <=> Urate + NADH + H+ (R02103, EC 1.17.1.4). Catalysed by xanthine dehydrogenase YagS FAD-binding subunit: RBB81_12275, RBB81_15480.
Orotidine 5'-phosphate <=> UMP. Orotidine 5'-phosphate <=> UMP + CO2 (R00965, EC 4.1.1.23). Catalysed by orotidine-5'-phosphate decarboxylase: pyrF (RBB81_15950).
(S)-Malate <=> Glyoxylate. (S)-Malate + CoA <=> Acetyl-CoA + H2O + Glyoxylate (R00472, EC 2.3.3.9). Catalysed by malate synthase: aceB (RBB81_12385).
Urate <=> 5-Hydroxyisourate. Urate + Oxygen + H2O <=> 5-Hydroxyisourate + Hydrogen peroxide (R02106, EC 1.7.3.3). Catalysed by urate oxidase: pucL (RBB81_20565).
5-Hydroxyisourate <=> 5-Hydroxy-2-oxo-4-ureido-2,5-dihydro-1H-imidazole-5-carboxylate. 5-Hydroxyisourate + H2O <=> 5-Hydroxy-2-oxo-4-ureido-2,5-dihydro-1H-imidazole-5-carboxylate (R06601, EC 3.5.2.17). Catalysed by 5-hydroxyisourate hydrolase: uraH (RBB81_20560).
(S)-Allantoin <=> Allantoate. (S)-Allantoin + H2O <=> Allantoate (R02425, EC 3.5.2.5). Catalysed by allantoinase: allB (RBB81_20550).
(Gal)1 (GlcNAc)2 (S)1 <=> (Gal)1 (GlcNAc)1 (S)1. G13074 + H2O <=> G01391 + N-Acetyl-D-glucosamine (R07809, EC 3.2.1.52). Catalysed by hexosaminidase: RBB81_18010.
(Gal)1 (GlcNAc)2 (S)2 <=> (Gal)1 (GlcNAc)1 (S)1. G13073 + H2O <=> G01391 + N-Acetyl-D-glucosamine 6-sulfate (R07810, EC 3.2.1.52). Catalysed by hexosaminidase: RBB81_18010.
Chorismate <=> Anthranilate. Chorismate + Ammonia <=> Anthranilate + Pyruvate + H2O (R00985, EC 4.1.3.27). Catalysed by anthranilate synthase component I: RBB81_22825.
Chorismate <=> Anthranilate. Chorismate + L-Glutamine <=> Anthranilate + Pyruvate + L-Glutamate (R00986, EC 4.1.3.27). Catalysed by anthranilate synthase component I: RBB81_22825.
1-(2-Carboxyphenylamino)-1-deoxy-D-ribulose 5-phosphate <=> Indoleglycerol phosphate. 1-(2-Carboxyphenylamino)-1-deoxy-D-ribulose 5-phosphate <=> Indoleglycerol phosphate + CO2 + H2O (R03508, EC 4.1.1.48). Catalysed by indole-3-glycerol phosphate synthase: trpC (RBB81_06325).
Indoleglycerol phosphate <=> L-Tryptophan. L-Serine + Indoleglycerol phosphate <=> L-Tryptophan + D-Glyceraldehyde 3-phosphate + H2O (R02722, EC 4.2.1.20). Catalysed by tryptophan synthase alpha chain: trpA.
(2R)-3-Sulfolactate <=> 3-Sulfopyruvate. (2R)-3-Sulfolactate + NAD+ <=> 3-Sulfopyruvate + NADH + H+ (R07136, EC 1.1.1.37). Catalysed by malate dehydrogenase: mdh.
D-Glucuronate <=> D-Fructuronate (R01482, EC 5.3.1.12). Catalysed by glucuronate isomerase: uxaC (RBB81_14590).
Homogentisate <=> 4-Maleylacetoacetate. Homogentisate + Oxygen <=> 4-Maleylacetoacetate (R02519, EC 1.13.11.5). Catalysed by homogentisate 1,2-dioxygenase: hmgA (RBB81_20590).
4-Fumarylacetoacetate <=> Acetoacetate + Fumarate. Acetoacetate + Fumarate <=> 4-Fumarylacetoacetate + H2O (R01364, EC 3.7.1.2). Catalysed by fumarylacetoacetase: fahA (RBB81_21850).
(R)-Pantoate + beta-Alanine <=> Pantothenate. ATP + (R)-Pantoate + beta-Alanine <=> AMP + Diphosphate + Pantothenate (R02473, EC 6.3.2.1). Catalysed by pantoate--beta-alanine ligase: panC (RBB81_05135).
Dephospho-CoA <=> CoA. ATP + Dephospho-CoA <=> ADP + CoA (R00130, EC 2.7.1.24). Catalysed by dephospho-CoA kinase: coaE (RBB81_06850).
L-Ribulose 5-phosphate <=> D-Xylulose 5-phosphate (R05850, EC 5.1.3.4). Catalysed by L-ribulose-5-phosphate 4-epimerase: RBB81_14115.
D-Galacturonate <=> D-Tagaturonate (R01983, EC 5.3.1.12). Catalysed by glucuronate isomerase: uxaC.
GTP <=> (8S)-3',8-Cyclo-7,8-dihydroguanosine 5'-triphosphate. GTP + S-Adenosyl-L-methionine + Reduced acceptor <=> (8S)-3',8-Cyclo-7,8-dihydroguanosine 5'-triphosphate + 5'-Deoxyadenosine + L-Methionine + Acceptor (R09394, EC 4.1.99.22). Catalysed by GTP 3',8-cyclase: moaA (RBB81_02155), moaA (RBB81_12870).
(8S)-3',8-Cyclo-7,8-dihydroguanosine 5'-triphosphate <=> Precursor Z. (8S)-3',8-Cyclo-7,8-dihydroguanosine 5'-triphosphate + H2O <=> Precursor Z + Diphosphate (R11372, EC 4.6.1.17). Catalysed by cyclic pyranopterin monophosphate synthase: moaC (RBB81_09405).
Sarcosine <=> Glycine. Sarcosine + H2O + Oxygen <=> Glycine + Formaldehyde + Hydrogen peroxide (R00610, EC 1.5.3.1). Catalysed by sarcosine oxidase: solA (RBB81_12505).
L-Histidine <=> Hercynine. L-Histidine + 3 S-Adenosyl-L-methionine + H+ <=> Hercynine + 3 S-Adenosyl-L-homocysteine (R01169, EC 2.1.1.44). Catalysed by L-histidine Nalpha-methyltransferase: egtD (RBB81_09400).
Sulfate <=> Adenylyl sulfate. ATP + Sulfate <=> Diphosphate + Adenylyl sulfate (R00529, EC 2.7.7.4). Catalysed by sulfate adenylyltransferase subunit 1: cysN (RBB81_02785); sulfate adenylyltransferase subunit 2: cysD (RBB81_02780).
1-Acyl-sn-glycerol 3-phosphate <=> Phosphatidate. Phosphatidate + CoA <=> 1-Acyl-sn-glycerol 3-phosphate + Acyl-CoA (R02241, EC 2.3.1.51). Catalysed by 1-acyl-sn-glycerol-3-phosphate acyltransferase: RBB81_05030, RBB81_22160.
4-Amino-5-hydroxymethyl-2-methylpyrimidine <=> 4-Amino-2-methyl-5-(phosphooxymethyl)pyrimidine. ATP + 4-Amino-5-hydroxymethyl-2-methylpyrimidine <=> ADP + 4-Amino-2-methyl-5-(phosphooxymethyl)pyrimidine (R03471, EC 2.7.1.49). Catalysed by hydroxymethylpyrimidine/phosphomethylpyrimidine kinase: thiD.
3-Phospho-D-glycerate <=> 3-Phosphonooxypyruvate. 3-Phospho-D-glycerate + NAD+ <=> 3-Phosphonooxypyruvate + NADH + H+ (R01513, EC 1.1.1.95). Catalysed by D-3-phosphoglycerate dehydrogenase / 2-oxoglutarate reductase: serA (RBB81_06715).
Prephenate <=> Phenylpyruvate. Prephenate <=> Phenylpyruvate + H2O + CO2 (R01373, EC 4.2.1.51). Catalysed by prephenate dehydratase: pheA (RBB81_09775).
4,5-Dihydroxyphthalate <=> 3,4-Dihydroxybenzoate. 4,5-Dihydroxyphthalate <=> 3,4-Dihydroxybenzoate + CO2 (R01635, EC 4.1.1.55). Catalysed by 4,5-dihydroxyphthalate decarboxylase: RBB81_21210.
CDP-diacylglycerol <=> Phosphatidylserine. CDP-diacylglycerol + L-Serine <=> CMP + Phosphatidylserine (R01800, EC 2.7.8.8). Catalysed by CDP-diacylglycerol---serine O-phosphatidyltransferase: pssA (RBB81_10165).
L-Arogenate <=> L-Phenylalanine. L-Arogenate <=> L-Phenylalanine + H2O + CO2 (R00691, EC 4.2.1.51). Catalysed by prephenate dehydratase: pheA.
UDP-glucose <=> UDP-6-sulfoquinovose. UDP-glucose + Sulfite <=> UDP-6-sulfoquinovose + H2O (R05775, EC 3.13.1.1). Catalysed by UDP-sulfoquinovose synthase: RBB81_03200.
O-Acetyl-L-serine + Hydrogen sulfide <=> L-Cysteine. O-Acetyl-L-serine + Hydrogen sulfide <=> L-Cysteine + Acetate (R00897, EC 2.5.1.47). Catalysed by cysteine synthase: cysK (RBB81_03720), cysK (RBB81_19090).
N-Acylsphingosine <=> Glucosylceramide. UDP-glucose + N-Acylsphingosine <=> UDP + Glucosylceramide (R01497, EC 2.4.1.80). Catalysed by ceramide glucosyltransferase: RBB81_03205.
Hexadecanoic acid <=> Palmitoyl-CoA. ATP + Hexadecanoic acid + CoA <=> AMP + Palmitoyl-CoA + Diphosphate (R01280, EC 6.2.1.3). Catalysed by long-chain-fatty-acid---CoA ligase: RBB81_02850, RBB81_18150.
Ubiquinone + NADH + H+ => Ubiquinol + NAD+. Ubiquinone + NADH + H+ + 4 H+ <=> Ubiquinol + NAD+ + 4 H+ (R11945, EC 7.1.1.2). Catalysed by NADH-quinone oxidoreductase subunit D: nuoD (RBB81_12000); NADH-quinone oxidoreductase subunit F: nuoF (RBB81_11985); NADH-quinone oxidoreductase subunit H: nuoH (RBB81_11975); NADH-quinone oxidoreductase subunit I: nuoI (RBB81_17205); NADH-quinone oxidoreductase subunit K: nuoK (RBB81_11965); NADH-quinone oxidoreductase subunit L: nuoL (RBB81_11960); NADH-quinone oxidoreductase subunit M: RBB81_11955; NADH-quinone oxidoreductase subunit N: RBB81_11950.
D-Ribose 5-phosphate + D-Glyceraldehyde 3-phosphate + L-Glutamine <=> Pyridoxal phosphate. D-Ribose 5-phosphate + D-Glyceraldehyde 3-phosphate + L-Glutamine <=> Pyridoxal phosphate + L-Glutamate + 3 H2O + Orthophosphate (R10089, EC 4.3.3.6). Catalysed by pyridoxal 5'-phosphate synthase pdxS subunit: pdxS (RBB81_15435); pyridoxal 5'-phosphate synthase pdxT subunit: pdxT (RBB81_15415).
2-Oxoadipate <=> Glutaryl-CoA. 2-Oxoadipate + CoA + NAD+ <=> Glutaryl-CoA + CO2 + NADH + H+ (R01933, EC 1.2.1.-). Catalysed by dihydrolipoyl dehydrogenase: lpdA.
4,4'-Diaponeurosporenic acid <=> Glucosyl-4,4'-diaponeurosporenoate (R07655, EC 2.4.1.-). Catalysed by 4,4'-diaponeurosporenoate glycosyltransferase: RBB81_04705.
Glucosyl-4,4'-diaponeurosporenoate <=> Staphyloxanthin (R07656, EC 2.3.1.-). Catalysed by glycosyl-4,4'-diaponeurosporenoate acyltransferase: RBB81_04710.
Malonyl-[acyl-carrier protein] + Hexadecanoyl-[acp] <=> 3-Oxostearoyl-[acp]. Hexadecanoyl-[acp] + Malonyl-[acyl-carrier protein] <=> 3-Oxostearoyl-[acp] + Acyl-carrier protein + CO2 (R07762, EC 2.3.1.179). Catalysed by 3-oxoacyl-[acyl-carrier-protein] synthase II: fabF.
3-Oxostearoyl-[acp] <=> (3R)-3-Hydroxyoctadecanoyl-[acyl-carrier protein]. 3-Oxostearoyl-[acp] + NADPH + H+ <=> (3R)-3-Hydroxyoctadecanoyl-[acyl-carrier protein] + NADP+ (R07763, EC 1.1.1.100). Catalysed by 3-oxoacyl-[acyl-carrier protein] reductase: RBB81_02635, RBB81_03710, RBB81_10500, RBB81_15930, RBB81_17345, RBB81_18855, RBB81_21885, fabG.
(3R)-3-Hydroxyoctadecanoyl-[acyl-carrier protein] <=> (2E)-Octadecenoyl-[acp]. (3R)-3-Hydroxyoctadecanoyl-[acyl-carrier protein] <=> (2E)-Octadecenoyl-[acp] + H2O (R07764, EC 2.3.1.-, 4.2.1.-). Catalysed by 3-hydroxyacyl-[acyl-carrier-protein] dehydratase: fabZ.
(2E)-Octadecenoyl-[acp] <=> Octadecanoyl-[acyl-carrier protein]. (2E)-Octadecenoyl-[acp] + NADH + H+ <=> Octadecanoyl-[acyl-carrier protein] + NAD+ (R07765, EC 1.3.1.9). Catalysed by enoyl-[acyl-carrier protein] reductase I: RBB81_19140.
Retinol <=> Retinal. Retinol + NAD+ <=> Retinal + NADH + H+ (R02124, EC 1.1.1.1). Catalysed by alcohol dehydrogenase, propanol-preferring: RBB81_05675.
CoA <=> Acyl-carrier protein. CoA + Apo-[acyl-carrier protein] <=> Adenosine 3',5'-bisphosphate + Acyl-carrier protein (R01625, EC 2.7.8.7). Catalysed by holo-[acyl-carrier protein] synthase: acpS (RBB81_08205).
Pantetheine 4'-phosphate <=> Dephospho-CoA. Dephospho-CoA + H2O <=> Pantetheine 4'-phosphate + AMP (R03036, EC 3.6.1.9). Catalysed by nucleoside triphosphate diphosphatase: mazG (RBB81_12085).
Acetoacetyl-CoA <=> (S)-3-Hydroxybutanoyl-CoA. (S)-3-Hydroxybutanoyl-CoA + NADP+ <=> Acetoacetyl-CoA + NADPH + H+ (R01976, EC 1.1.1.157). Catalysed by 3-hydroxybutyryl-CoA dehydrogenase: RBB81_22370.
2,5-Dichloro-4-oxohex-2-enedioate <=> 2,5-Dichloro-carboxymethylenebut-2-en-4-olide. 2,5-Dichloro-carboxymethylenebut-2-en-4-olide + H2O <=> 2,5-Dichloro-4-oxohex-2-enedioate (R06835, EC 3.1.1.45). Catalysed by carboxymethylenebutenolidase: RBB81_11720, RBB81_16440.
L-Glutamate <=> L-Glutamine. L-Glutamine + H2O <=> L-Glutamate + Ammonia (R00256, EC 3.5.1.2, 6.3.5.5). Catalysed by carbamoyl-phosphate synthase large subunit: carB; carbamoyl-phosphate synthase small subunit: carA; phosphoribosylformylglycinamidine synthase subunit PurQ / glutaminase: purQ.
L-Glutamate <=> D-Glutamate (R00260, EC 5.1.1.3). Catalysed by glutamate racemase: murI (RBB81_19120).
L-Glutamate <=> (S)-1-Pyrroline-5-carboxylate. (S)-1-Pyrroline-5-carboxylate + NAD+ + 2 H2O <=> L-Glutamate + NADH + H+ (R00707, EC 1.2.1.88). Catalysed by 1-pyrroline-5-carboxylate dehydrogenase: pruA.
L-erythro-4-Hydroxyglutamate <=> L-1-Pyrroline-3-hydroxy-5-carboxylate. L-1-Pyrroline-3-hydroxy-5-carboxylate + NAD+ + 2 H2O <=> L-erythro-4-Hydroxyglutamate + NADH + H+ (R04444, EC 1.2.1.88). Catalysed by 1-pyrroline-5-carboxylate dehydrogenase: pruA.
L-erythro-4-Hydroxyglutamate <=> L-1-Pyrroline-3-hydroxy-5-carboxylate. L-1-Pyrroline-3-hydroxy-5-carboxylate + NADP+ + 2 H2O <=> L-erythro-4-Hydroxyglutamate + NADPH + H+ (R04445, EC 1.2.1.88). Catalysed by 1-pyrroline-5-carboxylate dehydrogenase: pruA.
L-erythro-4-Hydroxyglutamate <=> L-4-Hydroxyglutamate semialdehyde. L-erythro-4-Hydroxyglutamate + NADH + H+ <=> L-4-Hydroxyglutamate semialdehyde + NAD+ + H2O (R05051, EC 1.2.1.88). Catalysed by 1-pyrroline-5-carboxylate dehydrogenase: pruA.
L-Threonine <=> L-2-Amino-3-oxobutanoic acid. L-Threonine + NAD+ <=> L-2-Amino-3-oxobutanoic acid + NADH + H+ (R01465, EC 1.1.1.103). Catalysed by threonine 3-dehydrogenase: tdh (RBB81_18275).
(S)-Lactate <=> Acetate. (S)-Lactate + Oxygen <=> Acetate + CO2 + H2O (R00319, EC 1.13.12.4). Catalysed by lactate 2-monooxygenase: RBB81_01370.
Acetate <=> Acetyl adenylate. ATP + Acetate <=> Diphosphate + Acetyl adenylate (R00316, EC 6.2.1.1). Catalysed by acetyl-CoA synthetase: acs.
Acetyl adenylate <=> Acetyl-CoA. Acetyl adenylate + CoA <=> AMP + Acetyl-CoA (R00236, EC 6.2.1.1). Catalysed by acetyl-CoA synthetase: acs.
Acetaldehyde <=> Acetate. Acetaldehyde + NADP+ + H2O <=> Acetate + NADPH + H+ (R00711, EC 1.2.1.-). Catalysed by aldehyde dehydrogenase: RBB81_20115.
alpha-D-Ribose 1,2-cyclic phosphate 5-phosphate <=> D-Ribose 1,5-bisphosphate. alpha-D-Ribose 1,2-cyclic phosphate 5-phosphate + H2O <=> D-Ribose 1,5-bisphosphate (R10205, EC 3.1.4.55). Catalysed by phosphoribosyl 1,2-cyclic phosphate phosphodiesterase: RBB81_22210.
Acetyl phosphate <=> Acetate. Acetyl phosphate + H2O <=> Acetate + Orthophosphate (R00317, EC 3.6.1.7). Catalysed by acylphosphatase: RBB81_22845.
Pyruvate <=> Acetyl-CoA. Pyruvate + CoA + NAD+ <=> Acetyl-CoA + CO2 + NADH + H+ (R00209, EC 1.2.1.104). Catalysed by pyruvate dehydrogenase E1 component subunit alpha: RBB81_17265; pyruvate dehydrogenase E1 component: aceE (RBB81_17260); dihydrolipoyl dehydrogenase: lpdA; pyruvate dehydrogenase E2 component (dihydrolipoyllysine-residue acetyltransferase): RBB81_00845, RBB81_04880.
Pyruvate <=> (S)-Lactate. (S)-Lactate + NAD+ <=> Pyruvate + NADH + H+ (R00703, EC 1.1.1.27). Catalysed by L-lactate dehydrogenase: RBB81_04920.
Pyruvate <=> Mercaptopyruvate. Mercaptopyruvate + Thioredoxin <=> Hydrogen sulfide + Pyruvate + Thioredoxin disulfide (R03105, EC 2.8.1.2). Catalysed by thiosulfate/3-mercaptopyruvate sulfurtransferase: sseA (RBB81_10650).
Pyruvate <=> Acetate. Pyruvate + Ubiquinone + H2O <=> Acetate + Ubiquinol + CO2 (R03145, EC 1.2.5.1). Catalysed by pyruvate dehydrogenase (quinone): poxB (RBB81_04490).
Phosphoenolpyruvate <=> Pyruvate. Nucleoside triphosphate + Pyruvate <=> NDP + Phosphoenolpyruvate (R02320, EC 2.7.1.40). Catalysed by pyruvate kinase: pyk.
Oxaloacetate <=> L-Aspartate. L-Aspartate + H2O + Oxygen <=> Oxaloacetate + Ammonia + Hydrogen peroxide (R00357, EC 1.4.3.16). Catalysed by L-aspartate oxidase: nadB.
2-Oxoglutarate <=> Succinyl-CoA. 2-Oxoglutarate + CoA + NAD+ <=> Succinyl-CoA + CO2 + NADH + H+ (R08549, EC 1.2.1.105). Catalysed by 2-oxoglutarate dehydrogenase E1 component: RBB81_20195; dihydrolipoyl dehydrogenase: lpdA.
D-Glutamate <=> D-Glutamine. D-Glutamine + H2O <=> D-Glutamate + Ammonia (R01579, EC 3.5.1.2). Catalysed by phosphoribosylformylglycinamidine synthase subunit PurQ / glutaminase: purQ.
2-Phenylacetamide <=> Phenylacetic acid. 2-Phenylacetamide + H2O <=> Phenylacetic acid + Ammonia (R02540, EC 3.5.1.4). Catalysed by amidase: RBB81_05960, RBB81_06875.
L-Phenylalanine <=> 2-Phenylacetamide. L-Phenylalanine + Oxygen <=> 2-Phenylacetamide + CO2 (R00698, EC 1.11.1.21). Catalysed by catalase-peroxidase: katG (RBB81_16965).
Mandelonitrile <=> Prunasin. Prunasin + H2O <=> Mandelonitrile + D-Glucose (R02558, EC 3.2.1.21). Catalysed by beta-glucosidase: RBB81_02760, bglX (RBB81_03045), RBB81_03055, RBB81_07655, RBB81_08875, RBB81_13490, RBB81_14415, RBB81_14830, RBB81_18970; beta-glucosidase: RBB81_07870, RBB81_09195, RBB81_13575.
Prunasin <=> Amygdalin. Prunasin + D-Glucose <=> Amygdalin + H2O (R02985, EC 3.2.1.21). Catalysed by beta-glucosidase: RBB81_02760, bglX, RBB81_03055, RBB81_07655, RBB81_08875, RBB81_13490, RBB81_14415, RBB81_14830, RBB81_18970; beta-glucosidase: RBB81_07870, RBB81_09195, RBB81_13575.
Quercetin <=> Isoquercitrin. Isoquercitrin + H2O <=> Quercetin + beta-D-Glucose (R13065, EC 3.2.1.21). Catalysed by beta-glucosidase: RBB81_02760, bglX, RBB81_03055, RBB81_07655, RBB81_08875, RBB81_13490, RBB81_14415, RBB81_14830, RBB81_18970; beta-glucosidase: RBB81_07870, RBB81_09195, RBB81_13575.
4-Coumaryl alcohol <=> p-Hydroxyphenyl lignin (R04007, EC 1.11.1.21). Catalysed by catalase-peroxidase: katG.
Coniferyl alcohol <=> Guaiacyl lignin (R02596, EC 1.11.1.21). Catalysed by catalase-peroxidase: katG.
Sinapyl alcohol <=> Syringyl lignin (R03919, EC 1.11.1.21). Catalysed by catalase-peroxidase: katG.
Itaconate <=> Itaconyl-CoA. ATP + Itaconate + CoA <=> ADP + Orthophosphate + Itaconyl-CoA (R02404, EC 6.2.1.5). Catalysed by succinyl-CoA synthetase alpha subunit: sucD; succinyl-CoA synthetase beta subunit: sucC.
GTP <=> GMP. GTP + H2O <=> GMP + Diphosphate (R00426, EC 3.6.1.9). Catalysed by nucleoside triphosphate diphosphatase: mazG.
GDP <=> GTP. GTP + Pyruvate <=> GDP + Phosphoenolpyruvate (R00430, EC 2.7.1.40). Catalysed by pyruvate kinase: pyk.
Guanine <=> GMP. GMP + Diphosphate <=> Guanine + 5-Phospho-alpha-D-ribose 1-diphosphate (R01229, EC 2.4.2.8). Catalysed by hypoxanthine phosphoribosyltransferase: hpt (RBB81_15200).
Xanthine <=> Xanthosine 5'-phosphate. Xanthosine 5'-phosphate + Diphosphate <=> Xanthine + 5-Phospho-alpha-D-ribose 1-diphosphate (R02142, EC 2.4.2.8). Catalysed by hypoxanthine phosphoribosyltransferase: hpt.
dGTP <=> Deoxyguanosine. dGTP + H2O <=> Deoxyguanosine + Triphosphate (R01856, EC 3.1.5.1). Catalysed by dGTPase: dgt (RBB81_18655).
Tetrahydrofolate <=> Folinic acid. Folinic acid + L-Glutamate <=> Tetrahydrofolate + N-Formyl-L-glutamate (R03189, EC 2.1.2.5). Catalysed by glutamate formiminotransferase / 5-formyltetrahydrofolate cyclo-ligase: ftcD.
Folinic acid <=> 5,10-Methenyltetrahydrofolate. ATP + Folinic acid + H+ <=> ADP + Orthophosphate + 5,10-Methenyltetrahydrofolate (R02301, EC 6.3.3.2). Catalysed by glutamate formiminotransferase / 5-formyltetrahydrofolate cyclo-ligase: ftcD.
Tetrahydrofolate <=> 10-Formyltetrahydrofolate. L-Methionyl-tRNA + 10-Formyltetrahydrofolate <=> Tetrahydrofolate + N-Formylmethionyl-tRNA (R03940, EC 2.1.2.9). Catalysed by methionyl-tRNA formyltransferase: fmt (RBB81_10850).
Tetrahydrofolate <=> 5,10-Methenyltetrahydrofolate. 5'-Phosphoribosylglycinamide + 5,10-Methenyltetrahydrofolate + H2O <=> 5'-Phosphoribosyl-N-formylglycinamide + Tetrahydrofolate (R04326, EC 2.1.2.2). Catalysed by phosphoribosylglycinamide formyltransferase 1: purN.
Thiosulfate <=> Sulfite. Thiosulfate + Cyanide ion <=> Sulfite + Thiocyanate (R01931, EC 2.8.1.1). Catalysed by thiosulfate/3-mercaptopyruvate sulfurtransferase: sseA.
Adenosine <=> Adenine. Adenosine + Orthophosphate <=> Adenine + alpha-D-Ribose 1-phosphate (R01561, EC 2.4.2.1). Catalysed by purine-nucleoside/S-methyl-5'-thioadenosine phosphorylase / adenosine deaminase: pgeF.
ATP <=> AMP. ATP + H2O <=> AMP + Diphosphate (R00087, EC 3.6.1.9). Catalysed by nucleoside triphosphate diphosphatase: mazG.
3',5'-Cyclic AMP <=> AMP. 3',5'-Cyclic AMP + H2O <=> AMP (R00191, EC 3.1.4.53). Catalysed by 3',5'-cyclic-AMP phosphodiesterase: RBB81_01580.
dATP <=> dADP. dATP + Pyruvate <=> dADP + Phosphoenolpyruvate (R01138, EC 2.7.1.40). Catalysed by pyruvate kinase: pyk.
Deoxyadenosine <=> Deoxyinosine. Deoxyadenosine + H2O <=> Deoxyinosine + Ammonia (R02556, EC 3.5.4.4). Catalysed by adenosine deaminase: RBB81_03000.
IMP <=> Hypoxanthine. IMP + Diphosphate <=> Hypoxanthine + 5-Phospho-alpha-D-ribose 1-diphosphate (R01132, EC 2.4.2.8). Catalysed by hypoxanthine phosphoribosyltransferase: hpt.
Dimethylallyl diphosphate <=> tRNA containing 6-isopentenyladenosine. Dimethylallyl diphosphate + tRNA adenine <=> Diphosphate + tRNA containing 6-isopentenyladenosine (R01122, EC 2.5.1.75). Catalysed by tRNA dimethylallyltransferase: miaA (RBB81_06635).
3-Methyl-2-oxobutanoic acid <=> [Dihydrolipoyllysine-residue (2-methylpropanoyl)transferase] S-(2-methylpropanoyl)dihydrolipoyllysine. 3-Methyl-2-oxobutanoic acid + Enzyme N6-(lipoyl)lysine <=> [Dihydrolipoyllysine-residue (2-methylpropanoyl)transferase] S-(2-methylpropanoyl)dihydrolipoyllysine + CO2 (R01701, EC 1.2.4.4). Catalysed by 2-oxoisovalerate dehydrogenase E1 component: RBB81_16150.
2-Oxobutanoate <=> 2-(alpha-Hydroxypropyl)thiamine diphosphate. 2-Oxobutanoate + Thiamin diphosphate <=> 2-(alpha-Hydroxypropyl)thiamine diphosphate + CO2 (R10996, EC 1.2.4.4). Catalysed by 2-oxoisovalerate dehydrogenase E1 component: RBB81_16150.
2-(alpha-Hydroxypropyl)thiamine diphosphate <=> Enzyme N6-(S-propyldihydrolipoyl)lysine. 2-(alpha-Hydroxypropyl)thiamine diphosphate + Enzyme N6-(lipoyl)lysine <=> Enzyme N6-(S-propyldihydrolipoyl)lysine + Thiamin diphosphate (R10997, EC 1.2.4.4). Catalysed by 2-oxoisovalerate dehydrogenase E1 component: RBB81_16150.
(S)-3-Methyl-2-oxopentanoic acid <=> [Dihydrolipoyllysine-residue (2-methylpropanoyl)transferase] S-(2-methylbutanoyl)dihydrolipoyllysine. (S)-3-Methyl-2-oxopentanoic acid + Enzyme N6-(lipoyl)lysine <=> [Dihydrolipoyllysine-residue (2-methylpropanoyl)transferase] S-(2-methylbutanoyl)dihydrolipoyllysine + CO2 (R04225, EC 1.2.4.4). Catalysed by 2-oxoisovalerate dehydrogenase E1 component: RBB81_16150.
alpha-D-Glucose <=> D-Fructose (R00878, EC 5.3.1.5). Catalysed by xylose isomerase: xylA (RBB81_18950).
D-Fructose <=> D-Fructose 6-phosphate. ATP + D-Fructose <=> ADP + D-Fructose 6-phosphate (R00760, EC 2.7.1.4). Catalysed by fructokinase: mak (RBB81_10175).
alpha-D-Glucose <=> beta-D-Glucose (R01602, EC 5.1.3.3). Catalysed by aldose 1-epimerase: RBB81_00575.
beta-D-Glucose <=> beta-D-Glucose 6-phosphate. ATP + beta-D-Glucose <=> ADP + beta-D-Glucose 6-phosphate (R01600, EC 2.7.1.2). Catalysed by glucokinase: glk; glucokinase: RBB81_06225.
beta-D-Glucose <=> beta-D-Glucose 6-phosphate. Polyphosphate + beta-D-Glucose <=> Polyphosphate + beta-D-Glucose 6-phosphate (R02187, EC 2.7.1.63). Catalysed by polyphosphate glucokinase: RBB81_20285.
alpha-D-Glucose <=> Dextrin. Dextrin + H2O <=> D-Glucose + Dextrin (R01791, EC 3.2.1.10, 3.2.1.3). Catalysed by glucoamylase: RBB81_02600; oligo-1,6-glucosidase: RBB81_05905, RBB81_09495.
CTP <=> CMP. CTP + H2O <=> CMP + Diphosphate (R00515, EC 3.6.1.9). Catalysed by nucleoside triphosphate diphosphatase: mazG.
Cytidine <=> Uridine. Cytidine + H2O <=> Uridine + Ammonia (R01878, EC 3.5.4.5). Catalysed by cytidine deaminase: RBB81_18415.
Uracil <=> Cytosine. Cytosine + H2O <=> Uracil + Ammonia (R00974, EC 3.5.4.1). Catalysed by cytosine/creatinine deaminase: RBB81_06690.
CDP <=> CMP. ATP + CMP <=> ADP + CDP (R00512, EC 2.7.4.25). Catalysed by CMP/dCMP kinase: cmk (RBB81_20210).
dCTP <=> dUTP. dCTP + H2O <=> dUTP + Ammonia (R02325, EC 3.5.4.13). Catalysed by dCTP deaminase: dcd (RBB81_10025).
dUDP <=> dUMP. ATP + dUMP <=> ADP + dUDP (R02098, EC 2.7.4.9). Catalysed by dTMP kinase: tmk.
L-Serine <=> 5,10-Methylenetetrahydromethanopterin. L-Serine + 5,6,7,8-Tetrahydromethanopterin <=> 5,10-Methylenetetrahydromethanopterin + Glycine + H2O (R09099, EC 2.1.2.1). Catalysed by glycine hydroxymethyltransferase: glyA.
Chitobiose <=> N-Acetyl-D-glucosamine. Chitobiose + H2O <=> 2 N-Acetyl-D-glucosamine (R00022, EC 3.2.1.52). Catalysed by hexosaminidase: RBB81_18010.
Uroporphyrinogen I <=> Coproporphyrinogen I. Uroporphyrinogen I <=> Coproporphyrinogen I + 4 CO2 (R04972, EC 4.1.1.37). Catalysed by uroporphyrinogen decarboxylase: hemE.
Protoporphyrin <=> Magnesium protoporphyrin. ATP + Protoporphyrin + Magnesium cation + H2O <=> ADP + Orthophosphate + Magnesium protoporphyrin + 2 H+ (R03877, EC 6.6.1.1). Catalysed by magnesium chelatase subunit D: RBB81_23170.
Heme <=> Heme O. Heme + H2O + trans,trans-Farnesyl diphosphate <=> Heme O + Diphosphate (R07411, EC 2.5.1.141). Catalysed by heme o synthase: cyoE (RBB81_11920).
Hydroxyproline <=> L-1-Pyrroline-3-hydroxy-5-carboxylate. Hydroxyproline + NAD+ <=> L-1-Pyrroline-3-hydroxy-5-carboxylate + NADH + H+ (R03291, EC 1.5.1.2). Catalysed by pyrroline-5-carboxylate reductase: proC.
Hydroxyproline <=> L-1-Pyrroline-3-hydroxy-5-carboxylate. Hydroxyproline + NADP+ <=> L-1-Pyrroline-3-hydroxy-5-carboxylate + NADPH + H+ (R03293, EC 1.5.1.2). Catalysed by pyrroline-5-carboxylate reductase: proC.
alpha-D-Ribose 1-phosphate <=> D-Ribose 5-phosphate (R01057, EC 5.4.2.2). Catalysed by phosphoglucomutase: pgm.
UMP <=> UTP. UTP + H2O <=> UMP + Diphosphate (R00662, EC 3.6.1.9). Catalysed by nucleoside triphosphate diphosphatase: mazG.
UMP <=> Uracil. UMP + Diphosphate <=> Uracil + 5-Phospho-alpha-D-ribose 1-diphosphate (R00966, EC 2.4.2.9). Catalysed by pyrimidine operon attenuation protein / uracil phosphoribosyltransferase: pyrR (RBB81_06595).
1-Phosphatidyl-D-myo-inositol <=> Inositol 1-phosphate. 1-Phosphatidyl-D-myo-inositol + H2O <=> Inositol 1-phosphate + 1,2-Diacyl-sn-glycerol (R03332, EC 3.1.4.3). Catalysed by phospholipase C: RBB81_04365.
UDP-N-acetylmuramoyl-L-alanyl-gamma-D-glutamyl-meso-2,6-diaminopimelate <=> UDP-N-acetylmuramoyl-L-alanyl-D-glutamyl-6-carboxy-L-lysyl-D-alanyl-D-alanine. ATP + UDP-N-acetylmuramoyl-L-alanyl-gamma-D-glutamyl-meso-2,6-diaminopimelate + D-Alanyl-D-alanine <=> ADP + Orthophosphate + UDP-N-acetylmuramoyl-L-alanyl-D-glutamyl-6-carboxy-L-lysyl-D-alanyl-D-alanine (R04617, EC 6.3.2.10). Catalysed by UDP-N-acetylmuramoyl-tripeptide--D-alanyl-D-alanine ligase: murF (RBB81_11105).
UDP-N-acetylmuramoyl-L-alanyl-D-glutamyl-6-carboxy-L-lysyl-D-alanyl-D-alanine <=> Undecaprenyl-diphospho-N-acetylmuramoyl-L-alanyl-D-glutamyl-meso-2,6-diaminopimeloyl-D-alanyl-D-alanine. UDP-N-acetylmuramoyl-L-alanyl-D-glutamyl-6-carboxy-L-lysyl-D-alanyl-D-alanine + di-trans,poly-cis-Undecaprenyl phosphate <=> UMP + Undecaprenyl-diphospho-N-acetylmuramoyl-L-alanyl-D-glutamyl-meso-2,6-diaminopimeloyl-D-alanyl-D-alanine (R05630, EC 2.7.8.13). Catalysed by phospho-N-acetylmuramoyl-pentapeptide-transferase: mraY (RBB81_11115).
Undecaprenyl-diphospho-N-acetylmuramoyl-L-alanyl-D-glutamyl-meso-2,6-diaminopimeloyl-D-alanyl-D-alanine <=> Undecaprenyl-diphospho-N-acetylmuramoyl-(N-acetylglucosamine)-L-alanyl-D-glutamyl-meso-2,6-diaminopimeloyl-D-alanyl-D-alanine. Undecaprenyl-diphospho-N-acetylmuramoyl-L-alanyl-D-glutamyl-meso-2,6-diaminopimeloyl-D-alanyl-D-alanine + UDP-N-acetyl-alpha-D-glucosamine <=> Undecaprenyl-diphospho-N-acetylmuramoyl-(N-acetylglucosamine)-L-alanyl-D-glutamyl-meso-2,6-diaminopimeloyl-D-alanyl-D-alanine + UDP (R05032, EC 2.4.1.227). Catalysed by UDP-N-acetylglucosamine--N-acetylmuramyl-(pentapeptide) pyrophosphoryl-undecaprenol N-acetylglucosamine transferase: murG (RBB81_11130).
UDP-glucose <=> D-Glucose 1-phosphate. UDP-glucose + H2O <=> UMP + D-Glucose 1-phosphate (R00287, EC 3.6.1.9). Catalysed by nucleoside triphosphate diphosphatase: mazG.
Sucrose <=> D-Glucose + D-Fructose. Sucrose + H2O <=> D-Fructose + D-Glucose (R00801, EC 3.2.1.10, 3.2.1.20). Catalysed by oligo-1,6-glucosidase: RBB81_05905, RBB81_09495; alpha-glucosidase: RBB81_03240, RBB81_08695, RBB81_08700, RBB81_14750.
UDP-glucose <=> Cellulose. UDP-glucose + Cellulose <=> UDP + Cellulose (R02889, EC 2.4.1.12). Catalysed by cellulose synthase (UDP-forming): bcsA (RBB81_17675).
Cellobiose <=> D-Glucose. Cellobiose + H2O <=> 2 D-Glucose (R00306, EC 3.2.1.21). Catalysed by beta-glucosidase: RBB81_02760, bglX, RBB81_03055, RBB81_07655, RBB81_08875, RBB81_13490, RBB81_14415, RBB81_14830, RBB81_18970; beta-glucosidase: RBB81_07870, RBB81_09195, RBB81_13575.
